One subsystem of 939 (emmaatlls/git_repository_emma), a genome-scale metabolic model of an organism or community that the file does not name: 3 reactions and 8 genes.
The model file names no subsystems; reactions are grouped by the subsystem or pathway that their identifiers have in BiGG, VMH, KEGG or MetaCyc, so a group may be only a fragment of its pathway.

reaction | equation | compartment | EC | gene rule | PMID
Potassium transport out via proton antiport | H+ [extracellular space] + Potassium [cytosol] → H+ [cytosol] + Potassium [extracellular space] | several | - | GFFONJ_00113 or GFFONJ_00116 or GFFONJ_00117 or GFFONJ_00118 or GFFONJ_00119 | -
Nitrite transport, extracellular | Nitrite [cytosol] ⇌ Nitrite [extracellular space] | several | - | GFFONJ_02447 | -
Cation Diffusion Facilitator (Cdf) Tcdb:2.A.4.2.3 | Zinc [extracellular space] → Zinc [cytosol] | several | - | GFFONJ_00287 or GFFONJ_02729 | -

Subsystem: Channel-type facilitator